Reactions with no subsystem in an organism or community that the file does not name (part 3 of 8)
Subsystem of iBsu1103 (RogerRln/LP-Finding-limiting-Rxns), a genome-scale metabolic model of an organism or community that the file does not name. It holds 1439 reactions and 1106 genes.

- H+ [extracellular] + 6-Phospho-D-gluconate [extracellular] <-> H+ [cytosol] + 6-Phospho-D-gluconate [cytosol]. 6-Phospho-D-gluconate transport in/out via proton symport, encoded by (BIOLOGIN) or (OPEN) or (PROBLEM).
- NADP + 6-Phospho-D-gluconate -> NADPH + CO2 + D-Ribulose5-phosphate in the cytosol. 6-Phospho-D-gluconate:NADP+ 2-oxidoreductase (decarboxylating) (EC 1.1.1.44), encoded by (peg.2391) or (peg.4014).
- D-Ribulose5-phosphate -> Formate + H+ + 3-4-dihydroxy-2-butanone4-phosphate in the cytosol. 3,4-Dihydroxy-2-butanone 4-phosphate synthase (EC 4.1.99.12), encoded by peg.2330.
- Formate [extracellular] + H+ [extracellular] <-> Formate [cytosol] + H+ [cytosol]. formate transport in via proton symport, encoded by (peg.2723) or (peg.3811).
- ATP + Formate + GAR -> ADP + Phosphate + H+ + N-Formyl-GAR in the cytosol. glycinamide ribonucleotide transformylase (EC 2.1.2.-), encoded by peg.224.
- ATP + Formate + Tetrahydrofolate <-> ADP + Phosphate + 10-Formyltetrahydrofolate in the cytosol. Formate:tetrahydrofolate ligase (ADP-forming) (EC 3.5.4.9), encoded by peg.2435.
- 10-Formyltetrahydrofolate + GAR -> H+ + Tetrahydrofolate + N-Formyl-GAR in the cytosol. 10-Formyltetrahydrofolate:5'-phosphoribosylglycinamide (EC 2.1.2.2), encoded by peg.652.
- Homocysteine + 5-Methyltetrahydrofolate <-> L-Methionine + Tetrahydrofolate in the cytosol. 5-Methyltetrahydrofolate:L-homocysteine S-methyltransferase (EC 2.1.1.13), encoded by (peg.1320) or (peg.3900 and peg.3901).
- trdrd + L-methionine R-oxide <-> H2O + L-Methionine + trdox in the cytosol. L-methionine R-oxide reductase (trdrd), encoded by peg.2174.
- H2O + L-Methionine + trdox <-> L-Methionine S-oxide + trdrd in the cytosol. L-methionine:oxidized-thioredoxin S-oxidoreductase (EC 1.8.4.13), encoded by peg.2175.
- 3-phosphoadenylylsulfate + trdrd -> Adenosine 3-5-bisphosphate + Sulfite + trdox in the cytosol. adenosine 3',5'-bisphosphate,sulfite:oxidized-thioredoxin oxidoreductase (EC 1.8.4.8), encoded by (peg.1559) or (peg.1093).
- 3 NADPH + 4 H+ + Sulfite -> 3 H2O + 3 NADP + H2S in the cytosol. hydrogen-sulfide:NADP+ oxidoreductase (EC 1.8.1.2), encoded by peg.3349 and peg.3350.
- H2S [extracellular] <-> H2S [cytosol]. h2s transport (diffusion), encoded by GROWMATCH.
- NADPH + H+ + trdox <-> NADP + trdrd in the cytosol. TRDR (EC 1.8.1.9), encoded by peg.3217 and peg.3485.
- CDP + trdrd -> H2O + dCDP + trdox in the cytosol. 2'-Deoxycytidine diphosphate:oxidized-thioredoxin 2'-oxidoreductase (EC 1.17.4.1), encoded by peg.1741 and peg.1742 and peg.1743.
- GDP + trdrd -> H2O + dGDP + trdox in the cytosol. Ribonucleotide reductase: GDP (EC 1.17.4.1), encoded by peg.1741 and peg.1742 and peg.1743.
- ADP + trdrd -> H2O + dADP + trdox in the cytosol. Ribonucleotide reductase: ADP (EC 1.17.4.1), encoded by peg.1741 and peg.1742 and peg.1743.
- APS + trdrd -> AMP + Sulfite + trdox in the cytosol. APSPTi (EC 1.8.4.10), encoded by (peg.1559) or (peg.1093).
- UDP + trdrd -> H2O + dUDP + trdox in the cytosol. 2'-Deoxyuridine 5'-diphosphate:oxidized-thioredoxin (EC 1.17.4.1), encoded by peg.1741 and peg.1742 and peg.1743.
- ATP + dUMP <-> ADP + dUDP in the cytosol. ATP:dTMP phosphotransferase (EC 2.7.4.4), encoded by peg.28.
- H2O + N-Formyl-L-methionine <-> Formate + L-Methionine in the cytosol. N-Formyl-L-methionine amidohydrolase (EC 3.5.1.31), encoded by (peg.1574) or (peg.1458).
- O2 + 1,2-dihydroxy-3-keto-5-methylthiopentene <-> Formate + CO + 3-Methylthiopropionate in the cytosol. 1,2-dihydroxy-5-(methylthio)pent-1-en-3-one:oxygen oxidoreductase (EC 1.13.11.53), encoded by peg.1364.
- H2O + N-Formyl-L-aspartate <-> L-Aspartate + Formate in the cytosol. N-Formyl-L-aspartate amidohydrolase (EC 3.5.1.8), encoded by (peg.1458) or (peg.1574).
- L-Aspartate [extracellular] + H+ [extracellular] <-> L-Aspartate [cytosol] + H+ [cytosol]. Aspartate-H+ symport, encoded by peg.235.
- L-Aspartate + Carbamoylphosphate -> Phosphate + 2 H+ + N-Carbamoyl-L-aspartate in the cytosol. Carbamoyl-phosphate:L-aspartate carbamoyltransferase (EC 2.1.3.2), encoded by peg.1551.
- H2O + S-Dihydroorotate <-> H+ + N-Carbamoyl-L-aspartate in the cytosol. (S)-Dihydroorotate amidohydrolase (EC 3.5.2.3), encoded by peg.1552.
- H2O + ATP + L-Aspartate + L-Glutamine -> PPi + AMP + L-Glutamate + L-Asparagine in the cytosol. L-aspartate:L-glutamine amido-ligase (AMP-forming) (EC 6.3.5.4), encoded by (peg.1079) or (peg.3057) or (peg.3997).
- ATP + L-Glutamate + 10-Formyltetrahydrofolate -> ADP + Phosphate + H+ + 10-Formyl-THF-L-glutamate in the cytosol. 10-Formyltetrahydrofolate:L-glutamate ligase (ADP-forming) (EC 6.3.2.12), encoded by peg.2811.
- H2O + L-Asparagine -> NH3 + L-Aspartate in the cytosol. L-Asparagine amidohydrolase (EC 3.5.1.1), encoded by (peg.2363) or (peg.270).
- ATP + L-Aspartate + H+ <-> ADP + 4-Phospho-L-aspartate in the cytosol. ATP:L-aspartate 4-phosphotransferase (EC 2.7.2.4), encoded by (peg.1679) or (peg.2850) or (peg.380).
- NADPH + 4-Phospho-L-aspartate -> NADP + Phosphate + L-Aspartate4-semialdehyde in the cytosol. L-Aspartate-4-semialdehyde:NADP+ oxidoreductase (phosphorylating) (EC 1.2.1.11), encoded by peg.1678.
- NADP + L-Homoserine <-> NADPH + H+ + L-Aspartate4-semialdehyde in the cytosol. L-Homoserine:NADP+ oxidoreductase (EC 1.1.1.3), encoded by peg.3232.
- NAD + L-Homoserine <-> NADH + H+ + L-Aspartate4-semialdehyde in the cytosol. L-Homoserine:NAD+ oxidoreductase (EC 1.1.1.3), encoded by peg.3232.
- O2 + L-Aspartate -> H2O2 + H+ + Iminoaspartate in the cytosol. L-aspartate oxidase (EC 1.4.3.16), encoded by peg.2790.
- ATP + L-Aspartate + 5'-Phosphoribosyl-4-carboxy-5-aminoimidazole -> ADP + Phosphate + 2 H+ + SAICAR in the cytosol. 1-(5-Phosphoribosyl)-5-amino-4-carboxyimidazole:L-aspartate ligase (EC 6.3.2.6), encoded by peg.646.
- L-Aspartate + H+ -> CO2 + beta-Alanine in the cytosol. L-Aspartate 1-carboxy-lyase (EC 4.1.1.11), encoded by peg.2245.
- H+ [extracellular] + beta-Alanine [extracellular] <-> H+ [cytosol] + beta-Alanine [cytosol]. beta-Alanine transport in via proton symport, encoded by peg.562.
- ATP + beta-Alanine + Pantoate -> PPi + AMP + PAN in the cytosol. (R)-Pantoate:beta-alanine ligase (AMP-forming) (EC 6.3.2.1), encoded by peg.2246.
- ATP + PAN <-> ADP + 4-phosphopantothenate in the cytosol. ATP:pantothenate 4'-phosphotransferase (EC 2.7.1.33), encoded by (peg.2381) or (peg.70).
- CTP + L-Cysteine + 4-phosphopantothenate -> PPi + CMP + (R)-4'-Phosphopantothenoyl-L-cysteine in the cytosol. phosphopantothenate-cysteine ligase (EC 6.3.2.5), encoded by peg.1572.
- H+ + (R)-4'-Phosphopantothenoyl-L-cysteine -> CO2 + Phosphopantetheine in the cytosol. N-[(R)-4'-Phosphopantothenoyl]-L-cysteine carboxy-lyase (EC 4.1.1.36), encoded by peg.1572.
- ATP + Phosphopantetheine <-> PPi + Dephospho-CoA in the cytosol. ATP:pantetheine-4'-phosphate adenylyltransferase (EC 2.7.7.3), encoded by peg.1504.
- ATP + Dephospho-CoA -> ADP + CoA in the cytosol. ATP:dephospho-CoA 3'-phosphotransferase (EC 2.7.1.24), encoded by peg.2909.
- H+ [extracellular] + PAN [extracellular] <-> H+ [cytosol] + PAN [cytosol]. PNTOt2, encoded by peg.3829.
- Oxaloacetate + Pretyrosine <-> L-Aspartate + Prephenate in the cytosol. L-Aspartate:2-oxoglutarate aminotransferase (EC 2.6.1.57), encoded by peg.2266.
- H+ + Prephenate -> H2O + CO2 + Phenylpyruvate in the cytosol. Prephenate hydro-lyase (decarboxylating) (EC 4.2.1.51), encoded by peg.2793.
- NAD + Prephenate -> NADH + CO2 + p-hydroxyphenylpyruvate in the cytosol. Prephenate:NAD+ oxidoreductase(decarboxylating) (EC 1.3.1.12), encoded by peg.2265.
- H+ [extracellular] + L-Asparagine [extracellular] <-> H+ [cytosol] + L-Asparagine [cytosol]. L-asparagine transport in via proton symport, encoded by (MANUAL) or (OPEN) or (PROBLEM).
- NAD + Formate -> NADH + CO2 in the cytosol. Formate:NAD+ oxidoreductase (EC 1.2.1.2), encoded by peg.3678.
- L-Lactate <-> Formate + Acetaldehyde in the cytosol. (S)-Lactate acetaldehyde-lyase (EC 4.1.2.36), encoded by GROWMATCH.
- NADH + Acetyl-CoA + H+ + Acetaldehyde -> NAD + CoA + ACTN in the cytosol. Acetoin dehydrogenase (EC 2.3.1.190), encoded by peg.806 and peg.807 and peg.808 and peg.809.
- NAD + BDOH <-> NADH + H+ + ACTN in the cytosol. (R,R)-Butane-2,3-diol:NAD+ oxidoreductase (EC 1.1.1.4), encoded by peg.624.
- O2 + H+ + Quercetin <-> CO + 2-Protocatechoylphloroglucinolcarboxylate in the cytosol. quercetin:oxygen 2,3-oxidoreductase (decyclizing) (EC 1.13.11.24), encoded by peg.4004.
- 2 S-Adenosyl-L-methionine + CoproporphyrinogenIII <-> 2 CO2 + 2 L-Methionine + ProtoporphyrinogenIX + 2 5'-Deoxyadenosine in the cytosol. coproporphyrinogen-III:S-adenosyl-L-methionine (EC 1.3.99.22), encoded by (peg.2553) or (peg.984).
- ATP + Glycine + L-Methionine <-> ADP + Phosphate + H+ + Gly-Met in the cytosol. L-amino acid ligase (Gly-Met), encoded by GROWMATCH.
- 3 O2 + 2 ProtoporphyrinogenIX <-> 6 H2O + 2 Protoporphyrin in the cytosol. Protoporphyrinogen-IX:oxygen oxidoreductase (EC 1.3.3.4), encoded by peg.1014.
- Protoporphyrin + Fe2+ <-> Heme + 2 H+ in the cytosol. Protoporphyrin ferro-lyase (EC 4.99.1.1), encoded by peg.1013.
- H2O + Heme + Farnesyldiphosphate <-> PPi + hemeO in the cytosol. Heme O synthase (EC 2.5.1.-), encoded by (peg.1209) or (peg.1490).
- O2 + hemeO <-> H2O + hemeA in the cytosol. Heme A synthase, encoded by peg.1489.
- Heme + 2 L-Cysteine <-> Heme C in the cytosol. Heme C synthase, encoded by (MANUAL) or (OPEN) or (PROBLEM).
- 3 O2 + Heme <-> 2 H+ + Heme D in the cytosol. Heme D synthase, encoded by (MANUAL) or (OPEN) or (PROBLEM).
- NAD + Glycine + Tetrahydrofolate -> NADH + CO2 + NH3 + 5-10-Methylenetetrahydrofolate in the cytosol. glycine synthase (EC 2.1.2.10), encoded by peg.2459 and peg.2460 and peg.2461 and peg.3285.
- NADP + 5-10-Methylenetetrahydrofolate <-> NADPH + 5-10-Methenyltetrahydrofolate in the cytosol. 5,10-methylenetetrahydrofolate:NADP+ oxidoreductase (EC 1.5.1.5), encoded by peg.2435.
- H2O + 5-10-Methenyltetrahydrofolate <-> H+ + 10-Formyltetrahydrofolate in the cytosol. 5,10-Methenyltetrahydrofolate 5-hydrolase(decyclizing) (EC 3.5.4.9), encoded by peg.2435.
- H2O + 10-Formyltetrahydrofolate -> Formate + H+ + Tetrahydrofolate in the cytosol. 10-Formyltetrahydrofolate amidohydrolase (EC 3.5.1.10), encoded by peg.1313.
- 5-10-Methylenetetrahydrofolate + dUMP + FADH2 <-> FAD + Tetrahydrofolate + dTMP in the cytosol. 5,10-methylenetetrahydrofolate,FADH2:dUMP C-methyltransferase (EC 2.1.1.148), encoded by GROWMATCH.
- NADP + 5-Methyltetrahydrofolate <-> NADPH + H+ + 5-10-Methylenetetrahydrofolate in the cytosol. 5-methyltetrahydrofolate:NADP+ oxidoreductase (EC 1.5.1.20), encoded by peg.1101.
- 4--1-D-Ribitylamino-5-aminouracil + 3-4-dihydroxy-2-butanone4-phosphate <-> 2 H2O + Phosphate + H+ + 6-7-Dimethyl-8--1-D-ribityllumazine in the cytosol. 6,7-Dimethyl-8-(1-D-ribityl)lumazine:6,7-dimethyl-8-(1-D-ribityl) (EC 2.5.1.9), encoded by peg.2329.
- 2 6-7-Dimethyl-8--1-D-ribityllumazine -> Riboflavin + 4--1-D-Ribitylamino-5-aminouracil in the cytosol. 6,7-Dimethyl-8-(1-D-ribityl)lumazine:6,7-dimethyl-8-(1-D-ribityl) (EC 2.5.1.9), encoded by (peg.2331) or (peg.2328).
- NADPH + H+ + Riboflavin -> NADP + Reduced riboflavin in the cytosol. reduced-riboflavin:NADP+ oxidoreductase (EC 1.5.1.30), encoded by (peg.3816) or (peg.783) or (peg.387) or (peg.566) or (peg.548) or (peg.1959).
- ATP + Riboflavin <-> ADP + FMN in the cytosol. ATP:riboflavin 5'-phosphotransferase (EC 2.7.1.26), encoded by (peg.1670) or (peg.2933).
- NADPH + FMN + H+ -> NADP + flavin_mononucleotide reduced_C17H22N4O9P in the cytosol. FMNH2:NADP+ oxidoreductase (EC 1.5.1.29), encoded by (peg.3816) or (peg.783) or (peg.566) or (peg.548) or (peg.1959).
- O2 + flavin_mononucleotide reduced_C17H22N4O9P + Sulfoacetate -> H2O + Glyoxalate + FMN + Sulfite in the cytosol. FMNH2-dependent monooxygenase (sulfoacetate), encoded by peg.885.
- Glyoxalate [extracellular] + H+ [extracellular] <-> Glyoxalate [cytosol] + H+ [cytosol]. glyoxylate transport in via proton symport, encoded by (BIOLOGIN) or (OPEN) or (PROBLEM).
- H2O + NAD + Glyoxalate <-> NADH + 2 H+ + Oxalate in the cytosol. aldehyde dehydrogenase (glyoxylate, NAD), encoded by (peg.1936) or (peg.3888) or (peg.3991) or (peg.735) or (peg.3801).
- H+ + Oxalate -> CO2 + Formate in the cytosol. Oxalate carboxy-lyase (EC 4.1.1.2), encoded by (peg.1870) or (peg.3330).
- NAD + Glycolate <-> NADH + Glyoxalate + H+ in the cytosol. Glycolate:NAD+ oxidoreductase (EC 1.1.1.26), encoded by peg.3474.
- NADP + Glycolate <-> NADPH + Glyoxalate + H+ in the cytosol. Glycolate:NADP+ oxidoreductase (EC 1.1.1.79), encoded by peg.3474.
- ATP + FMN -> PPi + FAD in the cytosol. ATP:FMN adenylyltransferase (EC 2.7.7.2), encoded by peg.1670.
- O2 + flavin_mononucleotide reduced_C17H22N4O9P + hexanesulfonate -> H2O + FMN + Sulfite + hexanal in the cytosol. FMN-dependent monooxygenase (hexanesulfonate), encoded by peg.885.
- O2 + flavin_mononucleotide reduced_C17H22N4O9P + methanesulfonate -> H2O + FMN + Formaldehyde + Sulfite in the cytosol. FMNH2-dependent monooxygenase (methanesulfonate) (EC 1.14.14.34), encoded by peg.885.
- Formaldehyde + D-Ribulose5-phosphate <-> D-arabino-6-Phospho-hex-3-ulose in the cytosol. D-arabino-3-Hexulose 6-phosphate formaldehyde-lyase (EC 4.1.2.-), encoded by peg.347.
- D-arabino-6-Phospho-hex-3-ulose <-> D-fructose-6-phosphate in the cytosol. rxn03644 (EC 5.-.-.-), encoded by peg.346.
- D-fructose-6-phosphate + Glyceraldehyde3-phosphate <-> D-Xylulose5-phosphate + D-Erythrose4-phosphate in the cytosol. D-Fructose 6-phosphate:D-glyceraldehyde-3-phosphate glycolaldehyde (EC 2.2.1.1), encoded by peg.1793.
- ATP + D-Lyxulose <-> ADP + D-Xylulose5-phosphate in the cytosol. ATP:D-xylulose 5-phosphotransferase (EC 2.7.1.17), encoded by peg.1765.
- D-Ribulose5-phosphate <-> D-Xylulose5-phosphate in the cytosol. D-Ribulose-5-phosphate 3-epimerase (EC 5.1.3.1), encoded by peg.1581.
- L-ribulose-5-phosphate <-> D-Xylulose5-phosphate in the cytosol. L-ribulose-5-phosphate 4-epimerase (EC 5.1.3.4), encoded by peg.2881.
- Sedoheptulose 1,7-bisphosphate <-> Glycerone-phosphate + D-Erythrose4-phosphate in the cytosol. Sedoheptulose 1,7-bisphosphate D-glyceraldehyde-3-phosphate-lyase (EC 4.1.2.13), encoded by peg.3719.
- D-fructose-1,6-bisphosphate <-> Glycerone-phosphate + Glyceraldehyde3-phosphate in the cytosol. D-Fructose-1,6-bisphosphate D-glyceraldehyde-3-phosphate-lyase (EC 4.1.2.13), encoded by peg.3719.
- NAD + Glycerol-3-phosphate <-> NADH + H+ + Glycerone-phosphate in the cytosol. sn-Glycerol-3-phosphate:NAD+ 2-oxidoreductase (EC 1.1.1.8), encoded by peg.2287.
- Glycerone-phosphate -> Phosphate + H+ + 2-Oxopropanal in the cytosol. Glycerone-phosphate phospho-lyase (EC 4.2.3.3), encoded by peg.2252.
- (R)-S-Lactoylglutathione <-> GSH + 2-Oxopropanal in the cytosol. (R)-S-Lactoylglutathione methylglyoxal-lyase (isomerizing) (EC 4.4.1.5), encoded by (peg.716) or (peg.3842) or (peg.4092) or (peg.2397) or (peg.2696) or (peg.3271).
- H2O2 + 2 GSH -> 2 H2O + Oxidized glutathione in the cytosol. Glutathione:hydrogen-peroxide oxidoreductase (EC 1.11.1.9), encoded by peg.2196.
- 2 GSH + 2 H+ + Arsenate <-> H2O + Oxidized glutathione + Arsenite in the cytosol. arsenate reductase (EC 1.20.4.1), encoded by (peg.1151) or (peg.2481) or (peg.2580) or (peg.3286).
- Arsenite [cytosol] <-> Arsenite [extracellular]. arsenite transporter via uniport, encoded by (peg.2581) or (peg.3610) or (peg.534).
- H2O + Glycerone-phosphate -> Phosphate + H+ + Glycerone in the cytosol. Glycerone phosphate phosphohydrolase (alkaline optimum) (EC 3.1.3.1), encoded by (peg.574) or (peg.941).
- Glycerone [extracellular] <-> Glycerone [cytosol]. Dihydroxyacetone transport via facilitated diffusion, encoded by (BIOLOGIN) or (OPEN) or (PROBLEM).
- NAD + Glycerol <-> NADH + H+ + Glycerone in the cytosol. Glycerol:NAD+ oxidoreductase (EC 1.1.1.6), encoded by GROWMATCH.
- NADP + Glycerol-3-phosphate <-> NADPH + H+ + Glycerone-phosphate in the cytosol. sn-Glycerol-3-phosphate:NADP+ 2-oxidoreductase (EC 1.1.1.94), encoded by peg.2287.
- DKHP <-> Glycerone-phosphate + 3-Oxopropanoate in the cytosol. 5-Dehydro-2-deoxy-D-glyconate-6-phosphate (EC 4.1.2.29), encoded by peg.3972.
- Glyceraldehyde3-phosphate <-> Glycerone-phosphate in the cytosol. D-Glyceraldehyde-3-phosphate ketol-isomerase (EC 5.3.1.1), encoded by (peg.3398) or (peg.3974).
- L-Rhamnulose 1-phosphate <-> Glycerone-phosphate + L-Lactaldehyde in the cytosol. L-Rhamnulose-1-phosphate lactaldehyde-lyase (EC 4.1.2.19), encoded by peg.3125.
- D-Tagatose 1,6-biphosphate <-> Glycerone-phosphate + Glyceraldehyde3-phosphate in the cytosol. D-Tagatose 1,6-bisphosphate triosephosphate lyase (EC 4.1.2.40), encoded by GROWMATCH.
- NAD + Phosphate + Glyceraldehyde3-phosphate <-> NADH + 1,3-Bisphospho-D-glycerate in the cytosol. D-Glyceraldehyde-3-phosphate:NAD+ oxidoreductase(phosphorylating) (EC 1.2.1.12), encoded by peg.3400.
- H2O + 1,3-Bisphospho-D-glycerate -> Phosphate + 2 H+ + 3-Phosphoglycerate in the cytosol. 3-Phospho-D-glyceroyl phosphate phosphohydrolase (EC 3.6.1.7), encoded by peg.764.
- NAD + 3-Phosphoglycerate <-> NADH + H+ + 3-Phosphonooxypyruvate in the cytosol. 3-Phospho-D-glycerate:NAD+ 2-oxidoreductase (EC 1.1.1.95), encoded by peg.2311.
- 2-Phospho-D-glycerate <-> 3-Phosphoglycerate in the cytosol. 2-Phospho-D-glycerate 2,3-phosphomutase (EC 5.4.2.1), encoded by peg.3397.
- ATP + Glycerate <-> ADP + 3-Phosphoglycerate in the cytosol. ATP:(R)-glycerate 3-phosphotransferase (EC 2.7.1.31), encoded by peg.4010.
- H+ [extracellular] + 3-Phosphoglycerate [extracellular] <-> H+ [cytosol] + 3-Phosphoglycerate [cytosol]. 3-Phospho-D-glycerate transport in/out via proton symport, encoded by (BIOLOGIN) or (OPEN) or (PROBLEM).
- ATP + H+ + 3-Phosphoglycerate <-> ADP + 1,3-Bisphospho-D-glycerate in the cytosol. ATP:3-phospho-D-glycerate 1-phosphotransferase (EC 2.7.2.3), encoded by peg.3399.
- NADPH + 1,3-Bisphospho-D-glycerate -> NADP + Phosphate + Glyceraldehyde3-phosphate in the cytosol. D-Glyceraldehyde-3-phosphate:NADP+ oxidoreductase(phosphorylating) (EC 1.2.1.12), encoded by peg.2905.
- Indoleglycerol phosphate <-> Glyceraldehyde3-phosphate + indol in the cytosol. (1S,2R)-1-C-(indol-3-yl)glycerol 3-phosphate (EC 4.1.2.8), encoded by peg.2267 and peg.2268.
- L-Serine + Indoleglycerol phosphate <-> H2O + L-Tryptophan + Glyceraldehyde3-phosphate in the cytosol. L-Serine hydro-lyase (adding indoleglycerol-phosphate) (EC 4.2.1.20), encoded by peg.2267 and peg.2268.
- L-Tryptophan [extracellular] + H+ [extracellular] <-> L-Tryptophan [cytosol] + H+ [cytosol]. L-tryptophan transport in via proton symport (EC 2.A.3.1.-), encoded by peg.1001.
- L-Serine + indol <-> H2O + L-Tryptophan in the cytosol. L-Serine hydro-lyase (adding indoleglycerol-phosphate) (EC 4.2.1.20), encoded by peg.2267 and peg.2268.
- H2O + NAD + L-Lactaldehyde <-> NADH + 2 H+ + L-Lactate in the cytosol. (S)-lactaldehyde:NAD+ oxidoreductase (EC 1.2.1.22), encoded by peg.3125.
- H+ [extracellular] + L-Lactate [extracellular] <-> H+ [cytosol] + L-Lactate [cytosol]. L-lactate reversible transport via proton symport, encoded by (peg.307) or (peg.3425).
- NAD + CoA + 3-Oxopropanoate <-> NADH + CO2 + Acetyl-CoA in the cytosol. 3-Oxopropanoate:NAD+ oxidoreductase (decarboxylating, (EC 1.2.1.18), encoded by peg.3981.
- Acetyl-CoA + Hexanoyl-CoA <-> CoA + 3-Oxooctanoyl-CoA in the cytosol. Hexanoyl-CoA:acetyl-CoA C-acyltransferase (EC 2.3.1.16), encoded by (peg.3288) or (peg.1035) or (peg.2421).
- NAD + (S)-Hydroxyoctanoyl-CoA <-> NADH + H+ + 3-Oxooctanoyl-CoA in the cytosol. (S)-Hydroxyoctanoyl-CoA:NAD+ oxidoreductase (EC 1.1.1.35), encoded by peg.3289.
- Acetyl-CoA + Carboxybiotin-carboxyl-carrier protein <-> Malonyl-CoA + Holo-[carboxylase] in the cytosol. Acetyl-CoA:carbon-dioxide ligase (ADP-forming) (EC 6.4.1.2), encoded by peg.2924 and peg.2923.
- Malonyl-CoA + ACP <-> CoA + Malonyl-acyl-carrierprotein- in the cytosol. malonyl-ACP:[acyl-carrier-protein] transferase (EC 2.3.1.0), encoded by peg.1592.
- H+ + hexadecanoyl-acp + Malonyl-acyl-carrierprotein- -> CO2 + ACP + 3-Oxooctodecanoyl-ACP in the cytosol. 3-Oxooctodecanoyl-ACP:malonyl-[acyl-carrier-protein] C-acyltransferase (decarboxylating) (EC 2.3.1.0), encoded by (peg.1134 and peg.1135) or (peg.1017 and peg.1135).
- CoA + 12-methyl-tridecanoyl-ACP <-> fa1coa + ACP in the cytosol. 12-methyl-tridecanoyl-ACP:[acyl-carrier-protein] transferase (EC 2.3.1.0), encoded by peg.1592.
- Glycerol-3-phosphate + fa1coa -> CoA + 1-isotetradecanoyl-sn-glycerol 3-phosphate in the cytosol. isotetradecanoyl-glycerol-3-phosphate O-acyltransferase (EC 2.3.1.15), encoded by peg.1591 and peg.1810.
- fa1coa + 1-isotetradecanoyl-sn-glycerol 3-phosphate -> CoA + 1,2-diisotetradecanoyl-sn-glycerol 3-phosphate in the cytosol. isotetradecanoyl-1-acylglycerol-3-phosphate O-acyltransferase (EC 2.3.1.51), encoded by peg.954.
- ATP + 1,2-Diisotetradecanoyl-sn-glycerol <-> ADP + 1,2-diisotetradecanoyl-sn-glycerol 3-phosphate in the cytosol. isotetradecanoyl-Diacylglycerol kinase (EC 2.7.1.107), encoded by peg.2534.
- H2O + 1,2-diisotetradecanoyl-sn-glycerol 3-phosphate -> Phosphate + H+ + 1,2-Diisotetradecanoyl-sn-glycerol in the cytosol. isotetradecanoyl-phosphatidic acid phosphatase (EC 3.1.3.4), encoded by peg.2534.
- UDP-glucose + 1,2-Diisotetradecanoyl-sn-glycerol <-> UDP + Monoglucosyl-1,2 diisotetradecanoylglycerol in the cytosol. isotetradecanoyl-UDP-glucosyltransferase (monoglucosyl), encoded by peg.1337.
- UDP-glucose + Monoglucosyl-1,2 diisotetradecanoylglycerol <-> UDP + Diglucosyl-1,2 diisotetradecanoylglycerol in the cytosol. isotetradecanoyl-UDP-glucosyltransferase (diglucosyl), encoded by peg.2198.
- 24 CDPglycerol + Diglucosyl-1,2 diisotetradecanoylglycerol <-> 24 CMP + Isotetradecanoyllipoteichoic acid (n=24), linked, unsubstituted in the cytosol. isotetradecanoyl-lipoteichoic acid synthesis (n=24), linked, unsubstituted (EC 2.7.8.12), encoded by peg.3579.
- 24 UDP-N-acetylglucosamine + Isotetradecanoyllipoteichoic acid (n=24), linked, unsubstituted <-> 24 UDP + Isotetradecanoyllipoteichoic acid (n=24), linked, N-acetyl-D-glucosamine in the cytosol. isotetradecanoyl-lipoteichoic acid synthesis (n=24), linked, N-acetylglucosamine substituted (EC 2.7.8.-), encoded by peg.3559.
- 24 ATP + 24 D-Alanine + Isotetradecanoyllipoteichoic acid (n=24), linked, unsubstituted -> 24 PPi + 24 AMP + Isotetradecanoyllipoteichoic acid (n=24), linked, D-alanine substituted in the cytosol. isotetradecanoyl-lipoteichoic acid synthesis (n=24), unlinked, D-alanine substituted, encoded by peg.3558.
- 24 UDP-glucose + Isotetradecanoyllipoteichoic acid (n=24), linked, unsubstituted <-> 24 UDP + Isotetradecanoyllipoteichoic acid (n=24), linked, glucose substituted in the cytosol. isotetradecanoyl-lipoteichoic acid synthesis (n=24), linked, glucose substituted (EC 2.4.1.52), encoded by peg.3580.
- UDP-glucose + Diglucosyl-1,2 diisotetradecanoylglycerol <-> UDP + Triglucosyl-1,2 diisotetradecanoylglycerol in the cytosol. isotetradecanoyl-UDP-glucosyltransferase (triglucosyl), encoded by (MANUAL) or (OPEN) or (PROBLEM).
- CTP + 1,2-diisotetradecanoyl-sn-glycerol 3-phosphate <-> PPi + CDP-1,2-diisotetradecanoylglycerol in the cytosol. isotetradecanoyl-phosphatidate cytidylyltransferase (EC 2.7.7.41), encoded by peg.1657.
- Glycerol-3-phosphate + CDP-1,2-diisotetradecanoylglycerol <-> CMP + Diisotetradecanoylphosphatidylglycerophosphate in the cytosol. isotetradecanoyl-CDPdiacylglycerol:sn-glycerol-3-phosphate 3-phosphatidyltransferase (EC 2.7.8.5), encoded by peg.1695.
- H2O + Diisotetradecanoylphosphatidylglycerophosphate -> Phosphate + H+ + Diisotetradecanoylphosphatidylglycerol in the cytosol. isotetradecanoyl-Phosphatidylglycerophosphate phosphohydrolase (EC 3.1.3.27), encoded by (MANUAL) or (OPEN) or (PROBLEM).
- ATP + L-Lysine + H+ + Diisotetradecanoylphosphatidylglycerol -> PPi + AMP + Isotetradecanoyllysylphophatidylglycerol in the cytosol. isotetradecanoyl-lysylphosphatidylglycerol synthesis, encoded by (MANUAL) or (OPEN) or (PROBLEM).
- L-Serine + CDP-1,2-diisotetradecanoylglycerol -> CMP + H+ + Diisotetradecanoylphosphatidylserine in the cytosol. isotetradecanoyl-CDPdiacylglycerol-serine O-phosphatidyltransferase (EC 2.7.8.8), encoded by peg.228.
- 2 H+ + Diisotetradecanoylphosphatidylserine <-> CO2 + Diisotetradecanoylphosphatidylethanolamine in the cytosol. isotetradecanoyl-phosphatidylserine decarboxylase (EC 4.1.1.65), encoded by peg.230.
- Acetyl-CoA + ACP <-> CoA + Acetyl-ACP in the cytosol. acetyl-CoA:[acyl-carrier-protein] S-acetyltransferase (EC 2.3.1.38), encoded by (peg.1134 and peg.1135) or (peg.1017 and peg.1135).
- H+ + Malonyl-acyl-carrierprotein- + Acetyl-ACP -> CO2 + Acetoacetyl-ACP + ACP in the cytosol. Acyl-[acyl-carrier-protein]:malonyl-[acyl-carrier-protein] (EC 2.3.1.41), encoded by (peg.1134 and peg.1135) or (peg.1017 and peg.1135).
- NADP + (R)-3-Hydroxybutanoyl-[acyl-carrier protein] <-> NADPH + H+ + Acetoacetyl-ACP in the cytosol. (3R)-3-Hydroxybutanoyl-[acyl-carrier protein]:NADP+ oxidoreductase (EC 1.1.1.100), encoded by peg.1593.
- CoA + hexadecanoyl-acp <-> Palmitoyl-CoA + ACP in the cytosol. hexadecanoyl-ACP:[acyl-carrier-protein] transferase (EC 2.3.1.2), encoded by peg.1592.
- Glycerol-3-phosphate + Palmitoyl-CoA -> CoA + 1-hexadecanoyl-sn-glycerol 3-phosphate in the cytosol. palmitoyl-glycerol-3-phosphate O-acyltransferase (EC 2.3.1.15), encoded by peg.1591 and peg.1810.
- Palmitoyl-CoA + 1-hexadecanoyl-sn-glycerol 3-phosphate -> CoA + 1,2-dihexadecanoyl-sn-glycerol 3-phosphate in the cytosol. palmitoyl-1-acylglycerol-3-phosphate O-acyltransferase (EC 2.3.1.51), encoded by peg.954.
- ATP + 1,2-Diacyl-sn-glycerol dihexadecanoyl <-> ADP + 1,2-dihexadecanoyl-sn-glycerol 3-phosphate in the cytosol. diacylglycerol kinase (n-C16:0) (EC 2.7.1.107), encoded by peg.2534.
- H2O + 1,2-dihexadecanoyl-sn-glycerol 3-phosphate -> Phosphate + H+ + 1,2-Diacyl-sn-glycerol dihexadecanoyl in the cytosol. Phosphatidate phosphatase (n-C16:0) (EC 3.1.3.4), encoded by peg.2534.
- UDP-glucose + 1,2-Diacyl-sn-glycerol dihexadecanoyl <-> UDP + Monoglucosyl-1,2 dipalmitoylglycerol in the cytosol. palmitoyl-UDP-glucosyltransferase (monoglucosyl), encoded by peg.1337.
- UDP-glucose + Monoglucosyl-1,2 dipalmitoylglycerol <-> UDP + Diglucosyl-1,2 dipalmitoylglycerol in the cytosol. palmitoyl-UDP-glucosyltransferase (diglucosyl), encoded by peg.2198.
- UDP-glucose + Diglucosyl-1,2 dipalmitoylglycerol <-> UDP + Triglucosyl-1,2 dipalmitoylglycerol in the cytosol. palmitoyl-UDP-glucosyltransferase (triglucosyl), encoded by (MANUAL) or (OPEN) or (PROBLEM).
- 24 CDPglycerol + Diglucosyl-1,2 dipalmitoylglycerol <-> 24 CMP + Palmitoyllipoteichoic acid (n=24), linked, unsubstituted in the cytosol. palmitoyl-lipoteichoic acid synthesis (n=24), linked, unsubstituted (EC 2.7.8.12), encoded by peg.3579.
- 24 ATP + 24 D-Alanine + Palmitoyllipoteichoic acid (n=24), linked, unsubstituted -> 24 PPi + 24 AMP + Palmitoyllipoteichoic acid (n=24), linked, D-alanine substituted in the cytosol. palmitoyl-lipoteichoic acid synthesis (n=24), unlinked, D-alanine substituted, encoded by peg.3558.
- 24 UDP-N-acetylglucosamine + Palmitoyllipoteichoic acid (n=24), linked, unsubstituted <-> 24 UDP + Palmitoyllipoteichoic acid (n=24), linked, N-acetyl-D-glucosamine in the cytosol. palmitoyl-lipoteichoic acid synthesis (n=24), linked, N-acetylglucosamine substituted (EC 2.7.8.-), encoded by peg.3559.
- 24 UDP-glucose + Palmitoyllipoteichoic acid (n=24), linked, unsubstituted <-> 24 UDP + Palmitoyllipoteichoic acid (n=24), linked, glucose substituted in the cytosol. palmitoyl-lipoteichoic acid synthesis (n=24), linked, glucose substituted (EC 2.4.1.52), encoded by peg.3580.
- CTP + 1,2-dihexadecanoyl-sn-glycerol 3-phosphate <-> PPi + CDP-1,2-dihexadecanoylglycerol in the cytosol. CDP-diacylglycerol synthetase (n-C16:0) (EC 2.7.7.41), encoded by peg.1657.
- Glycerol-3-phosphate + CDP-1,2-dihexadecanoylglycerol <-> CMP + Phosphatidylglycerophosphate dihexadecanoyl in the cytosol. Phosphatidylglycerol synthase (n-C16:0) (EC 2.7.8.5), encoded by peg.1695.
- H2O + Phosphatidylglycerophosphate dihexadecanoyl -> Phosphate + H+ + Phosphatidylglycerol dihexadecanoyl in the cytosol. phosphatidylglycerol phosphate phosphatase (n-C16:0) (EC 3.1.3.27), encoded by (MANUAL) or (OPEN) or (PROBLEM).
- ATP + L-Lysine + H+ + Phosphatidylglycerol dihexadecanoyl -> PPi + AMP + Palmitoyllysylphophatidylglycerol in the cytosol. palmitoyl-lysylphosphatidylglycerol synthesis, encoded by (MANUAL) or (OPEN) or (PROBLEM).
- CoA + 13-methyl-tetra-decanoyl-ACP <-> fa3coa + ACP in the cytosol. 13-methyl-tetra-decanoyl-ACP:[acyl-carrier-protein] transferase (EC 2.3.1.0), encoded by peg.1592.
- fa3coa + 1-isopentadecanoyl-sn-glycerol 3-phosphate -> CoA + 1,2-diisopentadecanoyl-sn-glycerol 3-phosphate in the cytosol. isopentadecanoyl-1-acylglycerol-3-phosphate O-acyltransferase (EC 2.3.1.51), encoded by peg.954.
- H2O + 1,2-diisopentadecanoyl-sn-glycerol 3-phosphate -> Phosphate + H+ + 1,2-Diisopentadecanoyl-sn-glycerol in the cytosol. isopentadecanoyl-phosphatidic acid phosphatase (EC 3.1.3.4), encoded by peg.2534.
- UDP-glucose + 1,2-Diisopentadecanoyl-sn-glycerol <-> UDP + Monoglucosyl-1,2 diisopentadecanoylglycerol in the cytosol. isopentadecanoyl-UDP-glucosyltransferase (monoglucosyl), encoded by peg.1337.
- UDP-glucose + Monoglucosyl-1,2 diisopentadecanoylglycerol <-> UDP + Diglucosyl-1,2 diisopentadecanoylglycerol in the cytosol. isopentadecanoyl-UDP-glucosyltransferase (diglucosyl), encoded by peg.2198.
- 24 CDPglycerol + Diglucosyl-1,2 diisopentadecanoylglycerol <-> 24 CMP + Isopentadecanoyllipoteichoic acid (n=24), linked, unsubstituted in the cytosol. isopentadecanoyl-lipoteichoic acid synthesis (n=24), linked, unsubstituted (EC 2.7.8.12), encoded by peg.3579.
- 24 UDP-glucose + Isopentadecanoyllipoteichoic acid (n=24), linked, unsubstituted <-> 24 UDP + Isopentadecanoyllipoteichoic acid (n=24), linked, glucose substituted in the cytosol. isopentadecanoyl-lipoteichoic acid synthesis (n=24), linked, glucose substituted (EC 2.4.1.52), encoded by peg.3580.
- 24 ATP + 24 D-Alanine + Isopentadecanoyllipoteichoic acid (n=24), linked, unsubstituted -> 24 PPi + 24 AMP + Isopentadecanoyllipoteichoic acid (n=24), linked, D-alanine substituted in the cytosol. isopentadecanoyl-lipoteichoic acid synthesis (n=24), unlinked, D-alanine substituted, encoded by peg.3558.
- 24 UDP-N-acetylglucosamine + Isopentadecanoyllipoteichoic acid (n=24), linked, unsubstituted <-> 24 UDP + Isopentadecanoyllipoteichoic acid (n=24), linked, N-acetyl-D-glucosamine in the cytosol. isopentadecanoyl-lipoteichoic acid synthesis (n=24), linked, N-acetylglucosamine substituted (EC 2.7.8.-), encoded by peg.3559.
- UDP-glucose + Diglucosyl-1,2 diisopentadecanoylglycerol <-> UDP + Triglucosyl-1,2 diisopentadecanoylglycerol in the cytosol. isopentadecanoyl-UDP-glucosyltransferase (triglucosyl), encoded by (MANUAL) or (OPEN) or (PROBLEM).
- ATP + 1,2-Diisopentadecanoyl-sn-glycerol <-> ADP + 1,2-diisopentadecanoyl-sn-glycerol 3-phosphate in the cytosol. isopentadecanoyl-Diacylglycerol kinase (EC 2.7.1.107), encoded by peg.2534.
- CTP + 1,2-diisopentadecanoyl-sn-glycerol 3-phosphate <-> PPi + CDP-1,2-diisopentadecanoylglycerol in the cytosol. isopentadecanoyl-phosphatidate cytidylyltransferase (EC 2.7.7.41), encoded by peg.1657.
- Glycerol-3-phosphate + CDP-1,2-diisopentadecanoylglycerol <-> CMP + Diisopentadecanoylphosphatidylglycerophosphate in the cytosol. isopentadecanoyl-CDPdiacylglycerol:sn-glycerol-3-phosphate 3-phosphatidyltransferase (EC 2.7.8.5), encoded by peg.1695.
- H2O + Diisopentadecanoylphosphatidylglycerophosphate -> Phosphate + H+ + Diisopentadecanoylphosphatidylglycerol in the cytosol. isopentadecanoyl-Phosphatidylglycerophosphate phosphohydrolase (EC 3.1.3.27), encoded by (MANUAL) or (OPEN) or (PROBLEM).
- ATP + L-Lysine + H+ + Diisopentadecanoylphosphatidylglycerol -> PPi + AMP + Isopentadecanoyllysylphophatidylglycerol in the cytosol. isopentadecanoyl-lysylphosphatidylglycerol synthesis, encoded by (MANUAL) or (OPEN) or (PROBLEM).
- L-Serine + CDP-1,2-diisopentadecanoylglycerol -> CMP + H+ + Diisopentadecanoylphosphatidylserine in the cytosol. isopentadecanoyl-CDPdiacylglycerol-serine O-phosphatidyltransferase (EC 2.7.8.8), encoded by peg.228.
- 2 H+ + Diisopentadecanoylphosphatidylserine <-> CO2 + Diisopentadecanoylphosphatidylethanolamine in the cytosol. isopentadecanoyl-phosphatidylserine decarboxylase (EC 4.1.1.65), encoded by peg.230.
- Glycerol-3-phosphate + fa3coa -> CoA + 1-isopentadecanoyl-sn-glycerol 3-phosphate in the cytosol. isopentadecanoyl-glycerol-3-phosphate O-acyltransferase (EC 2.3.1.15), encoded by peg.1591 and peg.1810.
- CoA + 12-methyl-tetra-decanoyl-ACP <-> fa4coa + ACP in the cytosol. 12-methyl-tetra-decanoyl-ACP:[acyl-carrier-protein] transferase (EC 2.3.1.0), encoded by peg.1592.
- Glycerol-3-phosphate + fa4coa -> CoA + 1-anteisopentadecanoyl-sn-glycerol 3-phosphate in the cytosol. anteisopentadecanoyl-glycerol-3-phosphate O-acyltransferase (EC 2.3.1.15), encoded by peg.1591 and peg.1810.
- fa4coa + 1-anteisopentadecanoyl-sn-glycerol 3-phosphate -> CoA + 1,2-dianteisopentadecanoyl-sn-glycerol 3-phosphate in the cytosol. anteisopentadecanoyl-1-acylglycerol-3-phosphate O-acyltransferase (EC 2.3.1.51), encoded by peg.954.
- H2O + 1,2-dianteisopentadecanoyl-sn-glycerol 3-phosphate -> Phosphate + H+ + 1,2-Dianteisopentadecanoyl-sn-glycerol in the cytosol. anteisopentadecanoyl-phosphatidic acid phosphatase (EC 3.1.3.4), encoded by peg.2534.
- UDP-glucose + 1,2-Dianteisopentadecanoyl-sn-glycerol <-> UDP + Monoglucosyl-1,2 dianteisopentadecanoylglycerol in the cytosol. anteisopentadecanoyl-UDP-glucosyltransferase (monoglucosyl), encoded by peg.1337.